Organism: Neisseria gonorrhoeae
Category: Metabolite Pathway / Metabolic
Propagated by homology from SMP0653536

## Summary
The metabolism of 1-Acyl-sn-glycero-3-phosphoethanolamine compounds represents a tightly coordinated sequence of biosynthetic and degradative processes that connect lipid metabolism with central carbon pathways such as glycolysis. The pathway typically begins with the formation of glycerol 3-phosphate, generated through the NADPH-dependent reduction of dihydroxyacetone phosphate (DHAP) by glycerol-3-phosphate dehydrogenase, linking the lipid pathway to glycolytic intermediates. This glycerol 3-phosphate then serves as a foundational scaffold for phospholipid biosynthesis. In the first acylation step, glycerol-3-phosphate acyltransferase transfers an acyl group from a corresponding acyl-CoA (such as lauroyl-, myristoyl-, or palmitoyl-CoA) to the sn-1 position, producing a lysophosphatidic acid (LysoPA) species. A second acyl chain, typically unsaturated, is added at the sn-2 position by 1-acylglycerol-3-phosphate O-acyltransferase, forming a fully acylated phosphatidic acid (PA). This PA is then activated by CDP-diglyceride synthetase using cytidine triphosphate (CTP) to yield CDP-diacylglycerol (CDP-DG), a key intermediate in the biosynthesis of phospholipids. Through the action of phosphatidylserine synthase, L-serine is incorporated to form phosphatidylserine (PS), which is subsequently decarboxylated by phosphatidylserine decarboxylase to produce phosphatidylethanolamine (PE). This PE can then undergo N-acylation of its ethanolamine headgroup, catalyzed by phospholipase A1, which transfers an additional acyl group (often saturated) from an acyl-CoA to form 1-Acyl-sn-glycero-3-phosphoethanolamine (N-acyl-PE). At this point, the N-acyl-PE molecule may function as a membrane-associated signaling or structural lipid. However, it can also be routed back into central metabolism. Glycerophosphoryl diester phosphodiesterase hydrolyzes the compound to yield 1-acyl-sn-glycerol 3-phosphate, ethanolamine, and a proton. The liberated ethanolamine is further catabolized by ethanolamine ammonia-lyase, which converts it into acetaldehyde and ammonia. Acetaldehyde is then oxidized by acetaldehyde dehydrogenase in the presence of NAD⁺ and Coenzyme A to form acetyl-CoA, a core metabolic intermediate that feeds directly into the TCA cycle or glycolysis via the acetyl-CoA.

Pathway: 2-Acyl-sn-glycero-3-phosphoglycerol (N-C16:0) metabolism (SMP0681254)